Cell wall biosynthesis in Enterococcus faecium LCT EF258
Subsystem of AGORA2 Enterococcus faecium LCT EF258, a genome-scale metabolic model of Enterococcus faecium LCT EF258, version 2.01. It holds 67 reactions and 45 genes.

1. dTDP-4-amino-4,6-dideoxy-D-glucose ammonia-lyase(dTDP-3-oxo-4,6-dideoxy-D-glucose-forming)
   dTDP-4-amino-4,6-dideoxy-D-galactose <-> dTDP-3-oxo-4,6-dideoxy-D-glucose + Ammonium  (cytosol)
   Genes: WP_002292838.1 or D449_RS0101765

2. R07384
   CMP + 2 H+ + Plasmenylethanolamine <-> 1-Alkenyl-2-acylglycerol + CDP-ethanolamine(1-)  (cytosol)
   Genes: D449_RS0110940 or WP_002291862.1

3. CDP-glycerol polyglycerophosphate glycerophosphotransferase
   N-Acetyl-beta-D-mannosaminyl-1,4-N-acetyl-D- glucosaminyldiphosphoundecaprenol + 45 CDPglycerol <-> 45 CMP + 45 H+ + Prenol-45n teichoic acid  (cytosol)
   Genes: D449_RS0112085 and D449_RS0112070

4. D-alanine-polyphosphoribitol ligase
   45 D-alanine + 45 ATP + Prenol-45n teichoic acid -> 45 AMP + 45 H2O + 45 Diphosphate + Prenol-45n teichoic acid-alanine substituted  (cytosol)
   Genes: (D449_RS0112650 or D449_RS0112645) and D449_RS0112630 and D449_RS0112640 and (WP_002292356.1 or D449_RS0112635)

5. Teichoic acid D-alanine substituted export
   Peptidoglycan polymer (n-1 subunits) + Prenol-45n teichoic acid-alanine substituted <-> glycerol teichoic acid (n=45), linked, D-ala substituted + Undecaprenyl phosphate  (cytosol)
   Genes: (D449_RS0111165 or D449_RS0112060) and (D449_RS0112065 or D449_RS0111170)

6. UDP-N-acetylglucosamine:undecaprenylphosphate N-acetylglucosamine -1-phosphate transferase, EC 2.7.8.33
   UDP-N-acetyl-alpha-D-glucosamine(2-) + Undecaprenyl phosphate -> UMP + Undecaprenyl diphospho N-acetyl-glucosamine  (cytosol)
   Genes: D449_RS0111115

7. Minor teichoic acid synthesis (n=30)
   H2O + 30 UDP-N-acetyl-D-galactosamine(2-) + 30 UDPglucose <-> minor teichoic acid (acetylgalactosamine glucose phosphate, n=30) + 30 UDP + 30 UMP  (cytosol)

8. phospho-N-acetylmuramoyl-pentapeptide-transferase (gamma-glutamate), EC 2.7.8.13
   UDP-N-acetylmuramoyl-L-alanyl-gamma-D-glutamyl-L-lysyl-D-alanyl-D-alanine + Undecaprenyl phosphate -> Undecaprenyl-diphospho-N-acetylmuramoyl-L-alanyl-gamma-D-glutamyl-L-lysyl-D-alanyl-D-alanine + UMP  (cytosol)
   Genes: D449_RS0110940 or WP_002291862.1

9. UDP-N-acetylglucosamine-N-acetylmuramyl-(pentapeptide)pyrophosphoryl-undecaprenol N-acetylglucosamine transferase, EC 2.4.1.227
   Undecaprenyl-diphospho-N-acetylmuramoyl-L-alanyl-gamma-D-glutamyl-L-lysyl-D-alanyl-D-alanine + UDP-N-acetyl-alpha-D-glucosamine(2-) -> H+ + Undecaprenyl-diphospho-N-acetylmuramoyl-(N-acetylglucosamine)-L-alanyl-gamma-D-glutamyl-L-lysyl-D-alanyl-D-alanine + UDP  (cytosol)
   Genes: WP_002291857.1 or D449_RS0110950

10. glutamine synthetase (uaaGgla), EC 6.3.1.2
   ATP + Ammonium + Undecaprenyl-diphospho-N-acetylmuramoyl-(N-acetylglucosamine)-L-alanyl-gamma-D-glutamyl-L-lysyl-D-alanyl-D-alanine -> ADP + H+ + phosphate + Undecaprenyl-diphospho-N-acetylmuramoyl-(N-acetylglucosamine)-L-alanyl-D-isoglutaminyl-L-lysyl-D-alanyl-D-alanine  (cytosol)
   Genes: D449_RS0112880

11. phospho-N-acetylmuramoyl-pentapeptide-transferase (meso-2,6-diaminopimelate), EC 2.7.8.13
   Undecaprenyl phosphate + UDP-N-acetylmuramoyl-L-alanyl-D-glutamyl-meso-2,6-diaminopimeloyl-D-alanyl-D-alanine -> Undecaprenyl-diphospho-N-acetylmuramoyl-L-alanyl-D-glutamyl-meso-2,6-diaminopimeloyl-D-alanyl-D-alanine + UMP  (cytosol)
   Genes: D449_RS0110940 or WP_002291862.1

12. UDP-N-acetylglucosamine-N-acetylmuramyl-(pentapeptide)pyrophosphoryl-undecaprenol N-acetylglucosamine transferase, EC 2.4.1.227
   UDP-N-acetyl-alpha-D-glucosamine(2-) + Undecaprenyl-diphospho-N-acetylmuramoyl-L-alanyl-D-glutamyl-meso-2,6-diaminopimeloyl-D-alanyl-D-alanine -> H+ + Undecaprenyl-diphospho-N-acetylmuramoyl-(N-acetylglucosamine)-L-ala-D-glu-meso-2,6-diaminopimeloyl-D-ala-D-ala + UDP  (cytosol)
   Genes: WP_002291857.1 or D449_RS0110950

13. glutamine synthetase (uaagmda), EC 6.3.1.2
   ATP + Ammonium + Undecaprenyl-diphospho-N-acetylmuramoyl-(N-acetylglucosamine)-L-ala-D-glu-meso-2,6-diaminopimeloyl-D-ala-D-ala -> ADP + H+ + phosphate + Undecaprenyl-diphospho-N-acetylmuramoyl-(N-acetylglucosamine)-L-alanyl-D-glutaminyl-meso-2,6-diaminopimeloyl-D-alanyl-D-alanine  (cytosol)
   Genes: D449_RS0112880

14. Peptidoglycan subunit synthesis
   Peptidoglycan polymer (n-1 subunits) + H+ + Undecaprenyl-diphospho-N-acetylmuramoyl-(N-acetylglucosamine)-L-ala-D-glu-meso-2,6-diaminopimeloyl-D-ala-D-ala -> Peptidoglycan polymer (n subunits) + CO2 + Undecaprenyl diphosphate  (cytosol)
   Genes: D449_RS0101350 or D449_RS0106900 or D449_RS0109560

15. undecaprenyl-diphosphatase, EC 3.6.1.27
   H2O + Undecaprenyl diphosphate -> H+ + phosphate + Undecaprenyl phosphate  (cytosol)
   Genes: WP_002309434.1 or D449_RS0106545

16. Teichoic acid glucose substituted export
   Peptidoglycan polymer (n-1 subunits) + Prenol-45n teichoic acid-glucose substituted <-> glycerol teichoic acid (n=45), linked, glucose substituted + Undecaprenyl phosphate  (cytosol)
   Genes: (D449_RS0111165 or D449_RS0112060) and (D449_RS0111170 or D449_RS0112065)

17. Teichoic acid unsubstituted export
   Peptidoglycan polymer (n-1 subunits) + Prenol-45n teichoic acid <-> glycerol teichoic acid (n=45), linked, unsubstituted + Undecaprenyl phosphate  (cytosol)
   Genes: (D449_RS0111170 or D449_RS0112065) and (D449_RS0111165 or D449_RS0112060)

18. Polyglycerol-phosphate alpha-glucosyltransferase
   Prenol-45n teichoic acid + 45 UDPglucose <-> 45 H+ + Prenol-45n teichoic acid-glucose substituted + 45 UDP  (cytosol)

19. Ethanolamine ammonia-lyase, EC 4.3.1.7
   Ethanolamine -> Acetaldehyde + Ammonium  (cytosol)
   Genes: WP_002306865.1 or D449_RS0106310

20. glucosamine-1-phosphate N-acetyltransferase, EC 2.3.1.157
   Acetyl-CoA + D-Glucosamine 1-phosphate -> N-Acetyl-D-glucosamine 1-phosphate + CoA + H+  (cytosol)
   Genes: 1245478.3.1755_5_4.peg

21. glutamine synthetase (uaaAgld), EC 6.3.1.2
   ATP + Ammonium + Undecaprenyl-diphospho-N-acetylmuramoyl-(N-acetylglucosamine)-L-alanyl-D-glutamyl-L-lysyl-D-alanyl-D-alanine -> ADP + H+ + phosphate + Undecaprenyl-diphospho-N-acetylmuramoyl-(N-acetylglucosamine)-L-alanyl-D-glutaminyl-L-lysyl-D-alanyl-D-alanine  (cytosol)
   Genes: D449_RS0112880

22. Hexadecanoyl(palmitoyl)-glycerol-3-phosphate O-acyltransferase
   Glycerol 3-phosphate + fa6coa,Iso-C16:0 CoA Isohexadecanoyl-CoA <-> 1-hexadecanoyl-sn-glycerol 3-phosphate + CoA  (cytosol)
   Genes: WP_002290229.1 or (D449_RS0106035 and D449_RS0104900)

23. isoheptadecanoyl-UDP-glucosyltransferase (monoglucosyl)
   1,2-Diisoheptadecanoyl-sn-glycerol + UDPglucose <-> H+ + Monoglucosyl-1,2 diisoheptadecanoylglycerol + UDP  (cytosol)

24. isoheptadecanoyl-UDP-glucosyltransferase (diglucosyl)
   Monoglucosyl-1,2 diisoheptadecanoylglycerol + UDPglucose <-> Diglucosyl-1,2 diisoheptadecanoylglycerol + H+ + UDP  (cytosol)

25. isoheptadecanoyl-lipoteichoic acid synthesis (n=24), linked, unsubstituted, EC 2.7.8.12
   24 CDPglycerol + Diglucosyl-1,2 diisoheptadecanoylglycerol <-> 24 CMP + 24 H+ + Isoheptadecanoyllipoteichoic acid (n=24), linked, unsubstituted  (cytosol)
   Genes: D449_RS0112070

26. Isoheptadecanoyl-lipoteichoic acid synthesis n=24 linked glucose substituted
   Isoheptadecanoyllipoteichoic acid (n=24), linked, unsubstituted + 24 UDPglucose <-> 24 H+ + Isoheptadecanoyllipoteichoic acid (n=24), linked, glucose substituted + 24 UDP  (cytosol)

27. Isoheptadecanoyl-lipoteichoic acid synthesis n=24 unlinked D-alanine substituted
   24 D-alanine + 24 ATP + Isoheptadecanoyllipoteichoic acid (n=24), linked, unsubstituted -> 24 AMP + 24 H2O + Isoheptadecanoyllipoteichoic acid (n=24), linked, D-alanine substituted + 24 Diphosphate  (cytosol)
   Genes: D449_RS0112630

28. isoheptadecanoyl-lipoteichoic acid synthesis (n=24), linked, N-acetylglucosamine substituted, EC 2.7.8.-
   Isoheptadecanoyllipoteichoic acid (n=24), linked, unsubstituted + 24 UDP-N-acetyl-alpha-D-glucosamine(2-) <-> 24 H+ + Isoheptadecanoyllipoteichoic acid (n=24), linked, N-acetyl-D-glucosamine + 24 UDP  (cytosol)
   Genes: D449_RS0111115

29. phosphoglucosamine mutase, EC 5.4.2.10
   D-Glucosamine 1-phosphate <-> D-Glucosamine 6-phosphate  (cytosol)
   Genes: 1245478.3.1553_3.peg or 1245478.3.486_3.peg

30. Stearoyl-glycerol-3-phosphate O-acyltransferase
   Glycerol 3-phosphate + Stearoyl-CoA (n-C18:0CoA) -> 1-octadecanoyl-sn-glycerol 3-phosphate + CoA  (cytosol)
   Genes: WP_002290229.1 or (D449_RS0106035 and D449_RS0104900)

31. Stearoyl-UDP-glucosyltransferase monoglucosyl
   1,2-Diacyl-sn-glycerol (dioctadecanoyl, n-C18:0) + UDPglucose -> H+ + Monoglucosyl-1,2 distearoylglycerol + UDP  (cytosol)

32. Stearoyl-UDP-glucosyltransferase diglucosyl
   Monoglucosyl-1,2 distearoylglycerol + UDPglucose -> Diglucosyl-1,2 distearoylglycerol + H+ + UDP  (cytosol)

33. stearoyl-lipoteichoic acid synthesis (n=24), linked, unsubstituted, EC 2.7.8.12
   24 CDPglycerol + Diglucosyl-1,2 distearoylglycerol <-> 24 CMP + 24 H+ + Stearoyllipoteichoic acid (n=24), linked, unsubstituted  (cytosol)
   Genes: D449_RS0112070

34. Stearoyl-lipoteichoic acsd synthesis n=24 linked glucose substituted
   Stearoyllipoteichoic acid (n=24), linked, unsubstituted + 24 UDPglucose <-> 24 H+ + Stearoyllipoteichoic acid (n=24), linked, glucose substituted + 24 UDP  (cytosol)

35. Stearoyl-lipoteichoic acid synthesis n=24 unlinked D-alanine substituted
   24 D-alanine + 24 ATP + Stearoyllipoteichoic acid (n=24), linked, unsubstituted -> 24 AMP + 24 H2O + 24 Diphosphate + Stearoyllipoteichoic acid (n=24), linked, D-alanine substituted  (cytosol)
   Genes: D449_RS0112630

36. stearoyl-lipoteichoic acid synthesis (n=24), linked, N-acetylglucosamine substituted, EC 2.7.8.-
   Stearoyllipoteichoic acid (n=24), linked, unsubstituted + 24 UDP-N-acetyl-alpha-D-glucosamine(2-) <-> 24 H+ + Stearoyllipoteichoic acid (n=24), linked, N-acetyl-D-glucosamine + 24 UDP  (cytosol)
   Genes: D449_RS0111115

37. Tetradecanoyl-CoA(myristoyl)-glycerol-3-phosphate O-acyltransferase
   Glycerol 3-phosphate + Tetradecanoyl-CoA (n-C14:0CoA) <-> 1-tetradecanoyl-sn-glycerol 3-phosphate + CoA  (cytosol)
   Genes: WP_002290229.1 or (D449_RS0104900 and D449_RS0106035)

38. DTDP-4-Dehydrorhamnose 3, 5-Epimerase, EC 5.1.3.13
   dTDP-4-dehydro-6-deoxy-alpha-D-glucose(2-) -> dTDP-4-dehydro-6-deoxy-L-mannose(2-)  (cytosol)
   Genes: D449_RS0111140 or WP_002292883.1

39. myristoyl-lipoteichoic acid synthesis (n=24), linked, unsubstituted, EC 2.7.8.12
   24 CDPglycerol + Diglucosyl-1,2 dimyristoylglycerol <-> 24 CMP + 24 H+ + Myristoyllipoteichoic acid (n=24), linked, unsubstituted  (cytosol)
   Genes: D449_RS0112070

40. Myristoyl-lipoteichoic acid synthesis n=24 unlinked D-alanine substituted
   24 D-alanine + 24 ATP + Myristoyllipoteichoic acid (n=24), linked, unsubstituted -> 24 AMP + 24 H2O + Myristoyllipoteichoic acid (n=24), linked, D-alanine substituted + 24 Diphosphate  (cytosol)
   Genes: D449_RS0112630

41. myristoyl-lipoteichoic acid synthesis (n=24), linked, N-acetylglucosamine substituted, EC 2.7.8.-
   Myristoyllipoteichoic acid (n=24), linked, unsubstituted + 24 UDP-N-acetyl-alpha-D-glucosamine(2-) <-> 24 H+ + Myristoyllipoteichoic acid (n=24), linked, N-acetyl-D-glucosamine + 24 UDP  (cytosol)
   Genes: D449_RS0111115

42. palmitoyl-lipoteichoic acid synthesis (n=24), linked, unsubstituted, EC 2.7.8.12
   24 CDPglycerol + Diglucosyl-1,2 dipalmitoylglycerol <-> 24 CMP + 24 H+ + Palmitoyllipoteichoic acid (n=24), linked, unsubstituted  (cytosol)
   Genes: D449_RS0112070

43. Palmitoyl-lipoteichoic acid synthesis n=24 unlinked D-alanine substituted
   24 D-alanine + 24 ATP + Palmitoyllipoteichoic acid (n=24), linked, unsubstituted -> 24 AMP + 24 H2O + Palmitoyllipoteichoic acid (n=24), linked, D-alanine substituted + 24 Diphosphate  (cytosol)
   Genes: D449_RS0112630

44. palmitoyl-lipoteichoic acid synthesis (n=24), linked, N-acetylglucosamine substituted, EC 2.7.8.-
   Palmitoyllipoteichoic acid (n=24), linked, unsubstituted + 24 UDP-N-acetyl-alpha-D-glucosamine(2-) <-> 24 H+ + Palmitoyllipoteichoic acid (n=24), linked, N-acetyl-D-glucosamine + 24 UDP  (cytosol)
   Genes: D449_RS0111115

45. anteisopentadecanoyl-lipoteichoic acid synthesis (n=24), linked, unsubstituted, EC 2.7.8.12
   24 CDPglycerol + Diglucosyl-1,2 dianteisopentadecanoylglycerol <-> Anteisopentadecanoyllipoteichoic acid (n=24), linked, unsubstituted + 24 CMP + 24 H+  (cytosol)
   Genes: D449_RS0112070

46. Anteisopentadecanoyl-lipoteichoic acid synthesis n=24 unlinked D-alanine substituted
   Anteisopentadecanoyllipoteichoic acid (n=24), linked, unsubstituted + 24 D-alanine + 24 ATP -> Anteisopentadecanoyllipoteichoic acid (n=24), linked, D-alanine substituted + 24 AMP + 24 H2O + 24 Diphosphate  (cytosol)
   Genes: D449_RS0112630

47. anteisopentadecanoyl-lipoteichoic acid synthesis (n=24), linked, N-acetylglucosamine substituted, EC 2.7.8.-
   Anteisopentadecanoyllipoteichoic acid (n=24), linked, unsubstituted + 24 UDP-N-acetyl-alpha-D-glucosamine(2-) <-> Anteisopentadecanoyllipoteichoic acid (n=24), linked, N-acetyl-D-glucosamine + 24 H+ + 24 UDP  (cytosol)
   Genes: D449_RS0111115

48. anteisoheptadecanoyl-lipoteichoic acid synthesis (n=24), linked, unsubstituted, EC 2.7.8.12
   24 CDPglycerol + Diglucosyl-1,2 dianteisoheptadecanoylglycerol <-> Anteisoheptadecanoyllipoteichoic acid (n=24), linked, unsubstituted + 24 CMP + 24 H+  (cytosol)
   Genes: D449_RS0112070

49. Anteisoheptadecanoyl-lipoteichoic acid synthesis n=24 linked glucose substituted
   Anteisoheptadecanoyllipoteichoic acid (n=24), linked, unsubstituted + 24 UDPglucose <-> Anteisoheptadecanoyllipoteichoic acid (n=24), linked, glucose substituted + 24 H+ + 24 UDP  (cytosol)

50. Anteisoheptadecanoyl-lipoteichoic acid synthesis n=24 unlinked D-alanine substituted
   Anteisoheptadecanoyllipoteichoic acid (n=24), linked, unsubstituted + 24 D-alanine + 24 ATP -> Anteisoheptadecanoyllipoteichoic acid (n=24), linked, D-alanine substituted + 24 AMP + 24 H2O + 24 Diphosphate  (cytosol)
   Genes: D449_RS0112630

51. anteisoheptadecanoyl-lipoteichoic acid synthesis (n=24), linked, N-acetylglucosamine substituted, EC 2.7.8.-
   Anteisoheptadecanoyllipoteichoic acid (n=24), linked, unsubstituted + 24 UDP-N-acetyl-alpha-D-glucosamine(2-) <-> Anteisoheptadecanoyllipoteichoic acid (n=24), linked, N-acetyl-D-glucosamine + 24 H+ + 24 UDP  (cytosol)
   Genes: D449_RS0111115

52. isotetradecanoyl-lipoteichoic acid synthesis (n=24), linked, unsubstituted, EC 2.7.8.12
   24 CDPglycerol + Diglucosyl-1,2 diisotetradecanoylglycerol <-> 24 CMP + 24 H+ + Isotetradecanoyllipoteichoic acid (n=24), linked, unsubstituted  (cytosol)
   Genes: D449_RS0112070

53. Isotetradecanoyl-lipoteichoic acid synthesis n=24 unlinked D-alanine substituted
   24 D-alanine + 24 ATP + Isotetradecanoyllipoteichoic acid (n=24), linked, unsubstituted -> 24 AMP + 24 H2O + Isotetradecanoyllipoteichoic acid (n=24), linked, D-alanine substituted + 24 Diphosphate  (cytosol)
   Genes: D449_RS0112630

54. isotetradecanoyl-lipoteichoic acid synthesis (n=24), linked, N-acetylglucosamine substituted, EC 2.7.8.-
   Isotetradecanoyllipoteichoic acid (n=24), linked, unsubstituted + 24 UDP-N-acetyl-alpha-D-glucosamine(2-) <-> 24 H+ + Isotetradecanoyllipoteichoic acid (n=24), linked, N-acetyl-D-glucosamine + 24 UDP  (cytosol)
   Genes: D449_RS0111115

55. isopentadecanoyl-lipoteichoic acid synthesis (n=24), linked, unsubstituted, EC 2.7.8.12
   24 CDPglycerol + Diglucosyl-1,2 diisopentadecanoylglycerol <-> 24 CMP + 24 H+ + Isopentadecanoyllipoteichoic acid (n=24), linked, unsubstituted  (cytosol)
   Genes: D449_RS0112070

56. Isopentadecanoyl-lipoteichoic acid synthesis n=24 unlinked D-alanine substituted
   24 D-alanine + 24 ATP + Isopentadecanoyllipoteichoic acid (n=24), linked, unsubstituted -> 24 AMP + 24 H2O + Isopentadecanoyllipoteichoic acid (n=24), linked, D-alanine substituted + 24 Diphosphate  (cytosol)
   Genes: D449_RS0112630

57. isopentadecanoyl-lipoteichoic acid synthesis (n=24), linked, N-acetylglucosamine substituted, EC 2.7.8.-
   Isopentadecanoyllipoteichoic acid (n=24), linked, unsubstituted + 24 UDP-N-acetyl-alpha-D-glucosamine(2-) <-> 24 H+ + Isopentadecanoyllipoteichoic acid (n=24), linked, N-acetyl-D-glucosamine + 24 UDP  (cytosol)
   Genes: D449_RS0111115

58. isohexadecanoyl-lipoteichoic acid synthesis (n=24), linked, unsubstituted, EC 2.7.8.12
   24 CDPglycerol + Diglucosyl-1,2 diisohexadecanoylglycerol <-> 24 CMP + 24 H+ + Isohexadecanoyllipoteichoic acid (n=24), linked, unsubstituted  (cytosol)
   Genes: D449_RS0112070

59. Isohexadecanoyl-lipoteichoic acid synthesis n=24 unlinked D-alanine substituted
   24 D-alanine + 24 ATP + Isohexadecanoyllipoteichoic acid (n=24), linked, unsubstituted -> 24 AMP + 24 H2O + Isohexadecanoyllipoteichoic acid (n=24), linked, D-alanine substituted + 24 Diphosphate  (cytosol)
   Genes: D449_RS0112630

60. isohexadecanoyl-lipoteichoic acid synthesis (n=24), linked, N-acetylglucosamine substituted, EC 2.7.8.-
   Isohexadecanoyllipoteichoic acid (n=24), linked, unsubstituted + 24 UDP-N-acetyl-alpha-D-glucosamine(2-) <-> 24 H+ + Isohexadecanoyllipoteichoic acid (n=24), linked, N-acetyl-D-glucosamine + 24 UDP  (cytosol)
   Genes: D449_RS0111115

61. UDP-N-acetylenolpyruvoylglucosamine reductase, EC 1.1.1.158
   H+ + NADPH + UDP-N-acetyl-3-O-(1-carboxyvinyl)-D-glucosamine -> NADP+ + UDP-N-acetylmuramate  (cytosol)
   Genes: D449_RS0102130 or WP_002317944.1

62. UDP-N-acetylmuramoyl-L-alanine synthetase, EC 6.3.2.8
   L-alanine + ATP + UDP-N-acetylmuramate -> ADP + H+ + phosphate + UDP-N-acetylmuramoyl-L-alanine  (cytosol)
   Genes: D449_RS0107770

63. UDP-N-acetylmuramoyl-L-alanyl-D-glutamate synthetase, EC 6.3.2.9
   ATP + D-Glutamate + UDP-N-acetylmuramoyl-L-alanine -> ADP + H+ + phosphate + UDP-N-acetylmuramoyl-L-alanyl-D-glutamate  (cytosol)
   Genes: WP_002291860.1 or D449_RS0110945

64. UDP-N-acetylmuramoyl-L-alanyl-D-glutamate:L-lysine ligase
   ATP + L-lysine + UDP-N-acetylmuramoyl-L-alanyl-D-glutamate <-> ADP + H+ + phosphate + UDP-N-acetylmuramoyl-L-alanyl-alpha-D-glutamyl-L-lysine  (cytosol)
   Genes: WP_016853217.1 or D449_RS0108510

65. UDP-N-acetylmuramoyl-L-alanyl-D-glutamyl-meso-2,6-diaminopimelate synthetase, EC 6.3.2.13
   meso-2,6-Diaminoheptanedioate + ATP + UDP-N-acetylmuramoyl-L-alanyl-D-glutamate -> ADP + H+ + phosphate + UDP-N-acetylmuramoyl-L-alanyl-D-gamma-glutamyl-meso-2,6-diaminopimelate  (cytosol)
   Genes: WP_025478001.1

66. UDP-N-acetylmuramoyl-L-alanyl-D-glutamyl-meso-2,6-diaminopimeloyl-D-alanyl-D-alanine synthetase, EC 6.3.2.15
   D-Alanyl-D-alanine + ATP + UDP-N-acetylmuramoyl-L-alanyl-D-gamma-glutamyl-meso-2,6-diaminopimelate -> ADP + H+ + phosphate + UDP-N-acetylmuramoyl-L-alanyl-D-glutamyl-meso-2,6-diaminopimeloyl-D-alanyl-D-alanine  (cytosol)
   Genes: WP_002293421.1

67. Undecaprenyl diphosphate synthase, EC 2.5.1.31
   Farnesyl diphosphate + 8 Isopentenyl diphosphate -> 8 Diphosphate + Undecaprenyl diphosphate  (cytosol)
   Genes: D449_RS0108370